AGORA2 Acinetobacter baumannii NIPH 528: genome-scale metabolic model of Acinetobacter baumannii NIPH 528 (version 2.01)
AGORA2 reconstructs the metabolism of human-associated microbes: drafts from KBase/ModelSEED refined with the DEMETER pipeline (Heinken et al. 2023, PMID 36658342).

The model has 1571 reactions, 1370 metabolites and 821 genes. Metabolites by compartment: cytosol 1084, extracellular space 143, periplasm 143.

Subsystems (reactions, genes):
- Transport, periplasmatic: 307, 0
- Glycerophospholipid metabolism: 182, 23
- Exchange/demand reaction: 157, 105
- Fatty acid synthesis: 131, 28
- Nucleotide interconversion: 56, 32
- Cell wall biosynthesis: 44, 20
- Valine, leucine, and isoleucine metabolism: 36, 47
- Lipopolysaccharide biosynthesis: 30, 11
- Arginine and proline metabolism: 26, 34
- Glycolysis/gluconeogenesis: 25, 37
- Folate metabolism: 24, 21
- Methionine and cysteine metabolism: 22, 25
- Glycine, serine, alanine, and threonine metabolism: 22, 28
- Ubiquinone and other terpenoid-quinone biosynthesis: 20, 8
- Citric acid cycle: 19, 22
- NAD metabolism: 19, 19
- Reactions with no subsystem: 19, 7
- Pyruvate metabolism: 18, 29
- Peptide metabolism: 18, 6
- Phenylalanine metabolism: 18, 25
- Histidine metabolism: 17, 23
- Pentose phosphate pathway: 16, 14
- Biotin metabolism: 15, 7
- Glyoxylate and dicarboxylate metabolism: 15, 20
- Terpenoid backbone biosynthesis: 14, 8
- Purine catabolism: 13, 13
- Vitamin B12 metabolism: 13, 8
- Thiamine metabolism: 13, 14
- Vitamin B2 metabolism: 13, 13
- Butanoate metabolism: 12, 25
- Purine synthesis: 12, 11
- Benzoate degradation: 11, 18
- Tryptophan metabolism: 11, 21
- CoA synthesis: 11, 8
- Lysine metabolism: 10, 16
- Vitamin B6 metabolism: 10, 9
- Glutamate metabolism: 10, 13
- Alanine and aspartate metabolism: 10, 18
- Tyrosine metabolism: 9, 14
- Pyrimidine synthesis: 9, 17
- Heme synthesis: 9, 8
- Propanoate metabolism: 8, 10
- Fatty acid oxidation: 8, 11
- Sulfur metabolism: 8, 13
- Pyrimidine catabolism: 8, 5
- Glutathione metabolism: 7, 11
- Urea cycle: 7, 9
- Aminosugar metabolism: 7, 10
- Drug metabolism: 6, 2
- Beta-alanine metabolism: 5, 11
- Ascorbate and aldarate metabolism: 5, 4
- Unassigned: 5, 4
- Pentose and glucuronate interconversions: 4, 7
- Naphthalene degradation: 4, 2
- Others: 4, 8
- Tetrahydrobiopterin metabolism: 3, 3
- Cholesterol metabolism: 3, 2
- Fructose and mannose metabolism: 3, 4
- Nucleotide salvage pathway: 3, 2
- Inositol phosphate metabolism: 3, 1
- Nitrogen metabolism: 3, 2
- ROS detoxification: 3, 10
- Polycyclic aromatic hydrocarbon degradation: 2, 1
- Nucleotide sugar metabolism: 2, 0
- Galactose metabolism: 2, 5
- tRNA Charging: 2, 2
- Starch and sucrose metabolism: 2, 2
- Carbon fixation pathways in prokaryotes: 1, 6
- Aminobenzoate degradation: 1, 1
- Phosphonate and phosphinate metabolism: 1, 1
- Miscellaneous: 1, 2
- Biosynthesis of siderophore group nonribosomal peptides: 1, 1
- Transport, extracellular: 1, 1
- Aminophosphonate metabolism: 1, 1
- Oxidative phosphorylation: 1, 1